Urea cycle in Bifidobacterium breve MCC 1340
Subsystem of AGORA2 Bifidobacterium breve MCC 1340, a genome-scale metabolic model of Bifidobacterium breve MCC 1340, version 2.01. It holds 6 reactions and 3 genes.

1. N-acetylglutamate synthase (ACGS), EC 2.3.1.1
   Acetyl-CoA + L-glutamate -> N-acetyl-L-glutamate(2-) + CoA + H+  (cytosol)
   Genes: BBM1340_RS04945

2. N-acetyl-g-glutamyl-phosphate reductase (AGPR), EC 1.2.1.38
   2-acetamido-5-oxopentanoate + NADP+ + phosphate <-> N-acetyl-L-gamma-glutamyl phosphate(3-) + H+ + NADPH  (cytosol)
   Genes: BBM1340_RS04950

3. L-Glutamate 5-Semialdehyde Dehydratase (Spontaneous) (G5SADs)
   L-Glutamate 5-semialdehyde -> 1-Pyrroline-5-carboxylate + H2O + H+  (cytosol)

4. ornithine carbamoyltransferase (OCBT), EC 2.1.3.3
   Carbamoyl phosphate + Ornithine <-> L-citrulline + H+ + phosphate  (cytosol)
   Genes: BBM1340_RS04930

5. Ornithine Decarboxylase (ORNDC), EC 4.1.1.17
   H+ + Ornithine -> CO2 + Putrescine  (cytosol)

6. Spermidine Synthase (SPMS), EC 2.5.1.16
   S-Adenosylmethioninamine + Putrescine -> 5-Methylthioadenosine + H+ + Spermidine  (cytosol)